One subsystem of Oscillatoria-nigro-viridis (paromita98/RECONSTRUCTION-OF-GENOME-SCALE-METABOLIC-MODEL), a genome-scale metabolic model of an organism or community that the file does not name: 3 reactions and 1 gene.

- NADP + Testosterone <=> H+ + NADPH + Androstenedione in the cytosol. Testosterone:NADP+ 17-oxidoreductase (EC 1.1.1.64), encoded by NC_019729_1_5965445_5966221.
- NAD + Estradiol <=> H+ + NADH + Estrone in the cytosol. Estradiol-17beta:NAD+ 17-oxidoreductase (EC 1.1.1.62), no gene assigned.
- NADP + Estradiol <=> H+ + NADPH + Estrone in the cytosol. Estradiol-17beta:NADP+ 17-oxidoreductase (EC 1.1.1.62), no gene assigned.

Subsystem: testosterone and androsterone degradation to androstendione